Cardiolipin Biosynthesis CL(i-14:0/i-13:0/a-13:0/a-17:0) (SMP0061990, PW062942)

Organism: Homo sapiens
Category: Disease

Description
Cardiolipin (CL) is an important component of the inner mitochondrial membrane where it constitutes about 20% of the total lipid composition. It is essential for the optimal function of numerous enzymes that are involved in mitochondrial energy metabolism. (Wikipedia) Cardiolipin biosynthesis occurs mainly in the mitochondria, but there also exists an alternative synthesis route for CDP-diacylglycerol that takes place in the endoplasmic reticulum. This second route may supplement this pathway. All membrane-localized enzymes are coloured dark green in the image. First, dihydroxyacetone phosphate (or glycerone phosphate) from glycolysis is used by the cytosolic enzyme glycerol-3-phosphate dehydrogenase [NAD(+)] to synthesize sn-glycerol 3-phosphate. Second, the mitochondrial outer membrane enzyme glycerol-3-phosphate acyltransferase esterifies an acyl-group to the sn-1 position of sn-glycerol 3-phosphate to form 1-acyl-sn-glycerol 3-phosphate (lysophosphatidic acid or LPA). Third, the enzyme 1-acyl-sn-glycerol-3-phosphate acyltransferase converts LPA into phosphatidic acid (PA or 1,2-diacyl-sn-glycerol 3-phosphate) by esterifying an acyl-group to the sn-2 position of the glycerol backbone. PA is then transferred to the inner mitochondrial membrane to continue cardiolipin synthesis. Fourth, magnesium-dependent phosphatidate cytidylyltransferase catalyzes the conversion of PA into CDP-diacylglycerol. Fifth, CDP-diacylglycerol--glycerol-3-phosphate 3-phosphatidyltransferase synthesizes phosphatidylglycerophosphate (PGP). Sixth, phosphatidylglycerophosphatase and protein-tyrosine phosphatase dephosphorylates PGP to form phosphatidylglycerol (PG). Last, cardiolipin synthase catalyzes the synthesis of cardiolipin by transferring a phosphatidyl group from a second CDP-diacylglycerol to PG. It requires a divalent metal cation cofactor. Newly synthesized cardiolipins undergo remodeling, a process carried out by the enzyme tafazzin. A mutated tafazzin gene disrupts this post-synthetic remodeling and causes Barth syndrome (BTHS), an X-linked human disease (PMID: 16973164). BTHS patients seem to lack acyl specificity and consequently, many potential cardiolipin species can exist (PMID: 16226238).

Reactions and transport
1. NADH + Dihydroxyacetone phosphate + Hydrogen Ion => NAD + Glycerol 3-phosphate; catalysed by Glycerol-3-phosphate dehydrogenase [NAD(+)], cytoplasmic (GPD1)
2. Isotetradecanoyl-CoA + Glycerol 3-phosphate => Coenzyme A + LPA(i-14:0/0:0); catalysed by Glycerol-3-phosphate acyltransferase 1, mitochondrial (GPAM)
3. LPA(i-14:0/0:0) + Isotridecanoyl-CoA => PA(i-14:0/i-13:0) + Coenzyme A; catalysed by 1-acyl-sn-glycerol-3-phosphate acyltransferase epsilon (AGPAT5)
4. PA(i-14:0/i-13:0) + Cytidine triphosphate => CDP-DG(i-14:0/i-13:0) + Pyrophosphate; catalysed by Phosphatidate cytidylyltransferase 2 (CDS2); EC 2.7.7.41
5. CDP-DG(i-14:0/i-13:0) + Glycerol 3-phosphate => Cytidine monophosphate + PGP(i-14:0/i-13:0); catalysed by CDP-diacylglycerol--glycerol-3-phosphate 3-phosphatidyltransferase, mitochondrial (PGS1); EC 2.7.8.5
6. Water + PGP(i-14:0/i-13:0) => PG(i-14:0/i-13:0) + Phosphate; catalysed by Phosphatidylglycerophosphatase and protein-tyrosine phosphatase 1 (PTPMT1)
7. CDP-DG(a-13:0/a-17:0) + PG(i-14:0/i-13:0) => Cytidine monophosphate + CL(i-14:0/i-13:0/a-13:0/a-17:0); catalysed by Cardiolipin synthase (CRLS1)

Linked pathways
Glycolysis via Dihydroxyacetone phosphate

Proteins
Phosphatidate cytidylyltransferase 2 (CDS2, O95674); Cardiolipin synthase (CRLS1, Q9UJA2); CDP-diacylglycerol--glycerol-3-phosphate 3-phosphatidyltransferase, mitochondrial (PGS1, Q32NB8); Glycerol-3-phosphate acyltransferase 1, mitochondrial (GPAM, Q9HCL2); Glycerol-3-phosphate dehydrogenase [NAD(+)], cytoplasmic (GPD1, P21695); Phosphatidylglycerophosphatase and protein-tyrosine phosphatase 1 (PTPMT1, Q8WUK0); 1-acyl-sn-glycerol-3-phosphate acyltransferase epsilon (AGPAT5, Q9NUQ2)

Metabolites
CDP-DG(a-13:0/a-17:0); CDP-DG(i-14:0/i-13:0); CL(i-14:0/i-13:0/a-13:0/a-17:0); Coenzyme A; Cytidine monophosphate; Cytidine triphosphate; Dihydroxyacetone phosphate; Glycerol 3-phosphate; Hydrogen Ion; Isotetradecanoyl-CoA; Isotridecanoyl-CoA; LPA(i-14:0/0:0); NAD; NADH; PA(i-14:0/i-13:0); PG(i-14:0/i-13:0); PGP(i-14:0/i-13:0); Phosphate; Pyrophosphate; Water

References
PMID 16678169, PMID 21173190, PMID 22409430, PMID 18238778, PMID 16460752, PMID 24549054, PMID 7772607, PMID 14702039, PMID 17974005